CC (cumbof/muODE): pyruvate fermentation to hexanol (engineered)
Organism: an organism or community that the file does not name
55 reactions and 4 genes.

- CoA + 3-Oxoadipyl-CoA -> Acetyl-CoA + Succinyl-CoA in the cytosol. Succinyl-CoA:acetyl-CoA C-acyltransferase (EC 2.3.1.16, 2.3.1.9), encoded by CP102277_1_854 or CP102277_1_857.
- 2 Acetyl-CoA <-> CoA + Acetoacetyl-CoA in the cytosol. Acetyl-CoA:acetyl-CoA C-acetyltransferase (EC 2.3.1.16, 2.3.1.9), encoded by CP102277_1_854 or CP102277_1_857.
- NAD + (S)-3-Hydroxybutyryl-CoA <-> H+ + NADH + Acetoacetyl-CoA in the cytosol. (S)-3-Hydroxybutanoyl-CoA:NAD+ oxidoreductase (EC 1.1.1.35), encoded by CP102277_1_859.
- Acetyl-CoA + Propionyl-CoA <-> CoA + 2-Methylacetoacetyl-CoA in the cytosol. acetyl-CoA:propanoyl-CoA 2-C-acetyltransferase (EC 2.3.1.16, 2.3.1.9), encoded by CP102277_1_854 or CP102277_1_857.
- Acetyl-CoA + Butyryl-CoA <-> CoA + 3-Oxohexanoyl-CoA in the cytosol. butanoyl-CoA:acetyl-CoA C-butanoyltransferase (EC 2.3.1.16, 2.3.1.9), encoded by CP102277_1_854 or CP102277_1_857.
- NAD + (S)-Hydroxyhexanoyl-CoA <-> H+ + NADH + 3-Oxohexanoyl-CoA in the cytosol. (S)-Hydroxyhexanoyl-CoA:NAD+ oxidoreductase (EC 1.1.1.35), encoded by CP102277_1_859.
- Acetyl-CoA + Octanoyl-CoA <-> CoA + 3-Oxodecanoyl-CoA in the cytosol. Octanoyl-CoA:acetyl-CoA C-acyltransferase (EC 2.3.1.16, 2.3.1.9), encoded by CP102277_1_854 or CP102277_1_857.
- NAD + (S)-Hydroxydecanoyl-CoA <-> H+ + NADH + 3-Oxodecanoyl-CoA in the cytosol. (S)-Hydroxydecanoyl-CoA:NAD+ oxidoreductase (EC 1.1.1.35), encoded by CP102277_1_859.
- Acetyl-CoA + Myristoyl-CoA <-> CoA + 3-Oxopalmitoyl-CoA in the cytosol. myristoyl-CoA:acetylCoA C-myristoyltransferase (EC 2.3.1.16, 2.3.1.9), encoded by CP102277_1_854 or CP102277_1_857.
- NAD + (S)-3-Hydroxyhexadecanoyl-CoA <-> H+ + NADH + 3-Oxopalmitoyl-CoA in the cytosol. (S)-3-Hydroxyhexadecanoyl-CoA:NAD+ oxidoreductase (EC 1.1.1.35), encoded by CP102277_1_859.
- Acetyl-CoA + Decanoyl-CoA <-> CoA + 3-Oxododecanoyl-CoA in the cytosol. Decanoyl-CoA:acetyl-CoA C-acyltransferase (EC 2.3.1.16, 2.3.1.9), encoded by CP102277_1_854 or CP102277_1_857.
- NAD + (S)-3-Hydroxydodecanoyl-CoA <-> H+ + NADH + 3-Oxododecanoyl-CoA in the cytosol. (S)-3-Hydroxydodecanoyl-CoA:NAD+ oxidoreductase (EC 1.1.1.35), encoded by CP102277_1_859.
- Acetyl-CoA + Hexanoyl-CoA <-> CoA + 3-Oxooctanoyl-CoA in the cytosol. Hexanoyl-CoA:acetyl-CoA C-acyltransferase (EC 2.3.1.16, 2.3.1.9), encoded by CP102277_1_854 or CP102277_1_857.
- NAD + (S)-Hydroxyoctanoyl-CoA <-> H+ + NADH + 3-Oxooctanoyl-CoA in the cytosol. (S)-Hydroxyoctanoyl-CoA:NAD+ oxidoreductase (EC 1.1.1.35), encoded by CP102277_1_859.
- CoA + Benzoyl acetyl-CoA <-> H+ + Acetyl-CoA + Benzoyl-CoA in the cytosol. rxn03796 (EC 2.3.1.16, 2.3.1.9), encoded by CP102277_1_854 or CP102277_1_857.
- Acetyl-CoA + Acyl-CoA <-> CoA + 3-Oxoacyl-CoA in the cytosol. Acyl-CoA:acetyl-CoA C-acyltransferase (EC 2.3.1.16, 2.3.1.9), encoded by CP102277_1_854 or CP102277_1_857.
- NAD + (S)-3-Hydroxyacyl-CoA <-> H+ + NADH + 3-Oxoacyl-CoA in the cytosol. (3S)-3-Hydroxyacyl-CoA:NAD+ oxidoreductase (EC 1.1.1.35), encoded by CP102277_1_859.
- H+ + CO2 + Acetyl-CoA + 2 Reducedferredoxin <-> Pyruvate + CoA + 2 Oxidizedferredoxin in the cytosol. pyruvate ferredoxin oxidoreductase (EC 1.2.7.1), no gene assigned.
- 2 H+ + Pyruvate + FMN + CoA -> CO2 + Acetyl-CoA + FMNH2 in the cytosol. PDH2 (EC 1.2.7.1), no gene assigned.
- Acetyl-CoA + Lauroyl-CoA <-> CoA + 3-Oxotetradecanoyl-CoA in the cytosol. Lauroyl-CoA:acetyl-CoA C-acyltransferase (EC 2.3.1.16, 2.3.1.9), encoded by CP102277_1_854 or CP102277_1_857.
- H+ + NADH + 3-Oxotetradecanoyl-CoA -> NAD + (S)-3-Hydroxytetradecanoyl-CoA in the cytosol. (S)-3-Hydroxytetradecanoyl-CoA:NAD+ oxidoreductase (EC 1.1.1.35), encoded by CP102277_1_859.
- (S)-3-Hydroxytetradecanoyl-CoA <-> H2O + (2E)-Tetradecenoyl-CoA in the cytosol. (S)-3-Hydroxytetradecanoyl-CoA hydro-lyase (EC 4.2.1.74), encoded by CP102277_1_858.
- Acetyl-CoA + OPC6-CoA <-> CoA + 3-Oxo-OPC8-CoA in the cytosol. rxn07681 (EC 2.3.1.16, 2.3.1.9), encoded by CP102277_1_854 or CP102277_1_857.
- NAD + 3-Hydroxy-OPC8-CoA <-> H+ + NADH + 3-Oxo-OPC8-CoA in the cytosol. rxn07680 (EC 1.1.1.35), encoded by CP102277_1_859.
- Acetyl-CoA + OPC4-CoA <-> CoA + 3-Oxo-OPC6-CoA in the cytosol. rxn07685 (EC 2.3.1.16, 2.3.1.9), encoded by CP102277_1_854 or CP102277_1_857.
- NAD + 3-Hydroxy-OPC6-CoA <-> H+ + NADH + 3-Oxo-OPC6-CoA in the cytosol. rxn07684 (EC 1.1.1.35), encoded by CP102277_1_859.
- Acetyl-CoA + (+)-7-Isojasmonic acid CoA <-> CoA + 3-Oxo-OPC4-CoA in the cytosol. rxn07689 (EC 2.3.1.16, 2.3.1.9), encoded by CP102277_1_854 or CP102277_1_857.
- NAD + 3-Hydroxy-OPC4-CoA <-> H+ + NADH + 3-Oxo-OPC4-CoA in the cytosol. rxn07688 (EC 1.1.1.35), encoded by CP102277_1_859.
- Acetyl-CoA + (4Z,7Z,10Z,13Z,16Z,19Z)-Docosahexaenoyl-CoA <-> CoA + (6Z,9Z,12Z,15Z,18Z,21Z)-3-Oxotetracosahexa-6,9,12,15,18,21-enoyl-CoA in the cytosol. rxn07727 (EC 2.3.1.16, 2.3.1.9), encoded by CP102277_1_854 or CP102277_1_857.
- Acetyl-CoA + (4Z,7Z,10Z,13Z,16Z)-Docosapentaenoyl-CoA <-> CoA + (6Z,9Z,12Z,15Z,18Z)-3-Oxotetracosapenta-6,9,12,15,18-enoyl-CoA in the cytosol. rxn07743 (EC 2.3.1.16, 2.3.1.9), encoded by CP102277_1_854 or CP102277_1_857.
- CoA + 7-Methyl-3-oxo-6-octenoyl-CoA <-> Acetyl-CoA + 5-Methylhex-4-enoyl-CoA in the cytosol. 7-methyl-3-oxo-6-octenoyl-CoA:acetyl-CoA C-acyltransferase (EC 2.3.1.16, 2.3.1.9), encoded by CP102277_1_854 or CP102277_1_857.
- CoA + 5-Methyl-3-oxo-4-hexenoyl-CoA <-> H+ + Acetyl-CoA + Dimethylacryloyl-CoA in the cytosol. 3-methylcrotonyl-CoA:acetyl-CoA C-acyltransferase (EC 2.3.1.16, 2.3.1.9), encoded by CP102277_1_854 or CP102277_1_857.
- CoA + 2-Oxobutyrate + 2 Oxidizedferredoxin -> H+ + CO2 + Propionyl-CoA + 2 Reducedferredoxin in the cytosol. 2-oxobutanoate:ferredoxin 2-oxidoreductase (CoA-propionylating) (EC 1.2.7.1), no gene assigned.
- (S)-3-Hydroxybutyryl-CoA <-> H2O + Crotonyl-CoA in the cytosol. (S)-3-Hydroxybutanoyl-CoA hydro-lyase (EC 4.2.1.150), encoded by CP102277_1_858.
- (R)-3-Hydroxybutanoyl-CoA <-> H2O + Crotonyl-CoA in the cytosol. (3R)-3-Hydroxybutanoyl-CoA hydro-lyase (EC 4.2.1.150), encoded by CP102277_1_858.
- H2O + H+ + Crotonyl-CoA <-> 3-Hydroxybutanoyl-CoA in the cytosol. rxn03874 (EC 4.2.1.150), encoded by CP102277_1_858.
- (S)-3-Hydroxydodecanoyl-CoA <-> H2O + (2E)-Dodecenoyl-CoA in the cytosol. (S)-3-Hydroxydodecanoyl-CoA hydro-lyase (EC 4.2.1.74), encoded by CP102277_1_858.
- (S)-3-Hydroxyhexadecanoyl-CoA <-> H2O + (2E)-Hexadecenoyl-CoA in the cytosol. (S)-3-Hydroxyhexadecanoyl-CoA hydro-lyase (EC 4.2.1.74), encoded by CP102277_1_858.
- (S)-Hydroxydecanoyl-CoA <-> H2O + (2E)-Decenoyl-CoA in the cytosol. (S)-Hydroxydecanoyl-CoA hydro-lyase (EC 4.2.1.74), encoded by CP102277_1_858.
- (S)-Hydroxyoctanoyl-CoA <-> H2O + (2E)-Octenoyl-CoA in the cytosol. (S)-Hydroxyoctanoyl-CoA hydro-lyase (EC 4.2.1.74), encoded by CP102277_1_858.
- (S)-Hydroxyhexanoyl-CoA <-> H2O + (2E)-Hexenoyl-CoA in the cytosol. (S)-Hydroxyhexanoyl-CoA hydro-lyase (EC 4.2.1.74), encoded by CP102277_1_858.
- NAD + 3alpha,7alpha,24-Trihydroxy-5beta-cholestanoyl-CoA <-> H+ + NADH + 3alpha,7alpha-Dihydroxy-5beta-24-oxocholestanoyl-CoA in the cytosol. 3alpha,7alpha,24-trihydroxy-5beta-cholestanoyl-CoA:NAD+ oxidoreductase (EC 1.1.1.35), encoded by CP102277_1_859.
- CoA + 3alpha,7alpha-Dihydroxy-5beta-24-oxocholestanoyl-CoA -> Propionyl-CoA + Chenodeoxyglycocholoyl-CoA in the cytosol. acetyl-CoA C-acyltransferase, putative / 3-ketoacyl-CoA thiolase, putative (EC 2.3.1.16, 2.3.1.9), encoded by CP102277_1_854 or CP102277_1_857.
- NAD + 3alpha,7alpha,12alpha,24-Tetrahydroxy-5beta-cholestanoyl-CoA <-> H+ + NADH + 3alpha,7alpha,12alpha-Trihydroxy-5beta-24-oxocholestanoyl-CoA in the cytosol. 3alpha,7alpha,12alpha,24-tetrahydroxy-5beta-cholestanoyl-CoA:NAD+ oxidoreductase (EC 1.1.1.35), encoded by CP102277_1_859.
- NAD + (24R,25R)-3alpha,7alpha,12alpha,24-Tetrahydroxy-5beta-cholestan-26- oyl-CoA <-> H+ + NADH + 3alpha,7alpha,12alpha-Trihydroxy-5beta-24-oxocholestanoyl-CoA in the cytosol. 3alpha,7alpha,12alpha,24-tetrahydroxy-5beta-cholestanoyl-CoA:NAD+ oxidoreductase (EC 1.1.1.35), encoded by CP102277_1_859.
- NAD + (Hydroxymethylphenyl)succinyl-CoA <-> H+ + NADH + Benzoylsuccinyl-CoA in the cytosol. (3S)-3-Hydroxyacyl-CoA:NAD+ oxidoreductase (EC 1.1.1.35), encoded by CP102277_1_859.
- H+ + NADH + 3-Oxoadipyl-CoA -> NAD + (3S)-3-Hydroxyadipyl-CoA in the cytosol. (S)-3-hydroxyacyl-CoA:NAD+ oxidoreductase (EC 1.1.1.35), encoded by CP102277_1_859.
- (S)-3-Hydroxyacyl-CoA <-> H2O + trans-2-Enoyl-CoA in the cytosol. (3S)-3-Hydroxyacyl-CoA hydro-lyase (EC 4.2.1.74), encoded by CP102277_1_858.
- 3-Hydroxy-OPC8-CoA <-> H2O + trans-2-Enoyl-OPC8-CoA in the cytosol. rxn07679 (EC 4.2.1.74), encoded by CP102277_1_858.
- 3-Hydroxy-OPC6-CoA <-> H2O + trans-2-Enoyl-OPC6-CoA in the cytosol. rxn07683 (EC 4.2.1.74), encoded by CP102277_1_858.
- 3-Hydroxy-OPC4-CoA <-> H2O + trans-2-Enoyl-OPC4-CoA in the cytosol. rxn07687 (EC 4.2.1.74), encoded by CP102277_1_858.
- NAD + 3-Hydroxy-5-methylhex-4-enoyl-CoA <-> H+ + NADH + 5-Methyl-3-oxo-4-hexenoyl-CoA in the cytosol. 3-hydroxy-5-methylhex-4-enoyl-CoA:NAD+ oxidoreductase (EC 1.1.1.35), encoded by CP102277_1_859.
- NAD + (S)-3-Hydroxyoctadecanoyl-CoA -> H+ + NADH + 3-Oxostearoyl-CoA in the cytosol. 3-hydroxyacyl-CoA dehydrogenase (3-oxooctadecanoyl-CoA) (EC 1.1.1.35), encoded by CP102277_1_859.
- CoA + 3-Oxostearoyl-CoA -> H+ + Acetyl-CoA + Palmitoyl-CoA in the cytosol. 3-ketoacyl-CoA thiolase (EC 2.3.1.16, 2.3.1.9), encoded by CP102277_1_854 or CP102277_1_857.
- NAD + (2R)-3-hydroxy-2-methylpropanoate <-> H+ + NADH + (2S)-2-methyl-3-oxopropanoate in the cytosol. 3-Hydroxy-2-methylpropanoate:NAD+ oxidoreductase (EC 1.1.1.35), encoded by CP102277_1_859.

Genes: CP102277_1_854, CP102277_1_857, CP102277_1_859, CP102277_1_858